Two-component system - Bacillus sp. Man122
KEGG pathway bacm02020
Organism: Bacillus sp. Man122 (Prokaryotes > Bacteria > Bacilli > Bacillus)
Projected from a reference pathway through KEGG orthologs, so not all of it need apply to this organism.
Only part of this genome's gene assignments is listed here.
Class: Environmental Information Processing > Signal transduction

Two-component signal transduction systems enable bacteria to sense, respond, and adapt to changes in their environment or in their intracellular state. Each two-component system consists of a sensor protein-histidine kinase (HK) and a response regulator (RR). In the prototypical two-component pathway, the sensor HK phosphorylates its own conserved His residue in response to a signal(s) in the environment. Subsequently, the phosphoryl group of HK is transferred onto a specific Asp residue on the RR. The activated RR can then effect changes in cellular physiology, often by regulating gene expression. Two-component pathways thus often enable cells to sense and respond to stimuli by inducing changes in transcription.

Interactions and regulation (reference wiring, genes placed by orthology):
  Orthophosphate is linked to phoR (relation type not given).
  phoR activates phoP by phosphorylation.
  phoP induces expression of phoB/phoA and phoD.
  Bacitracin/Ramoplanin A2/Vancomycin is linked to liaS (relation type not given).
  cheA activates cheB and cheV by phosphorylation.
  lytT induces expression of lrgA.

Genes:
  narI (MAK48_19245): nitrate reductase gamma subunit [K00374; EC 1.7.5.1, 1.7.99.-]
  cheR (MAK48_11525): chemotaxis protein methyltransferase CheR [K00575; EC 2.1.1.80]
  sacB (MAK48_17770): levansucrase [K00692; EC 2.4.1.10]
  phoB (MAK48_03155): alkaline phosphatase [K01077; EC 3.1.3.1]
  phoA (MAK48_05160): alkaline phosphatase [K01077; EC 3.1.3.1]
  phoD (MAK48_01560): alkaline phosphatase D [K01113; EC 3.1.3.1]
  eglS (MAK48_10010): endoglucanase [K01179; EC 3.2.1.4]
  glnA (MAK48_09380): glutamine synthetase [K01915; EC 6.3.1.2]
  flgM (MAK48_18275): negative regulator of flagellin synthesis FlgM [K02398]
  hag (MAK48_18240): flagellin [K02406]
  spo0F (MAK48_19180): two-component system, response regulator, stage 0 sporulation protein F [K02490]
  motA (MAK48_07450): chemotaxis protein MotA [K02556]
  motP (MAK48_15225): chemotaxis protein MotA [K02556]
  rpoN (MAK48_17650): RNA polymerase sigma-54 factor [K03092]
  dltA (MAK48_19890): D-alanine--poly(phosphoribitol) ligase subunit 1 [K03367; EC 6.1.1.13]
  cheA (MAK48_08865): two-component system, chemotaxis family, sensor kinase CheA [K03407; EC 2.7.13.3]
  cheB (MAK48_08860): two-component system, chemotaxis family, protein-glutamate methylesterase/glutaminase [K03412; EC 3.1.1.61, 3.5.1.44]
  cheV (MAK48_07630): two-component system, chemotaxis family, chemotaxis protein CheV [K03415]
  csrA (MAK48_18245): carbon storage regulator [K03563]
  htrA (MAK48_07040): serine protease Do [K04771; EC 3.4.21.107]
  lrgA (MAK48_14805): holin-like protein [K05338]
  ldcB (MAK48_10850): zinc D-Ala-D-Ala carboxypeptidase [K07260; EC 3.4.17.14]
  phoR (MAK48_14900): two-component system, OmpR family, phosphate regulon sensor histidine kinase PhoR [K07636; EC 2.7.13.3]
  phoP (MAK48_14905): two-component system, OmpR family, alkaline phosphatase synthesis response regulator PhoP [K07658]
  spo0A (MAK48_12305): two-component system, response regulator, stage 0 sporulation protein A [K07699]
  lytT (MAK48_14810): two-component system, LytTR family, response regulator LytT [K07705]
  resD (MAK48_11730): two-component system, OmpR family, response regulator ResD [K07775]
  desK (MAK48_10620): two-component system, NarL family, sensor histidine kinase DesK [K07778; EC 2.7.13.3]
  yvfT (MAK48_17585): two-component system, NarL family, sensor histidine kinase DesK [K07778; EC 2.7.13.3]
  natB (MAK48_01630): sodium transport system permease protein [K09696]
  liaS (MAK48_17080): two-component system, NarL family, sensor histidine kinase LiaS [K11617; EC 2.7.13.3]
  liaF (MAK48_17085): lia operon protein LiaF [K11622]
  bceB (MAK48_15535): bacitracin transport system permease protein [K11632]
  yxdM (MAK48_20450): putative ABC transport system permease protein [K11636]
  dctB (MAK48_02530): TRAP-type transport system periplasmic protein [K11688]
  dltC (MAK48_19900): D-alanine--poly(phosphoribitol) ligase subunit 2 [K14188; EC 6.1.1.13]
  ykoH (MAK48_07225): two-component system, OmpR family, sensor histidine kinase ArlS [K18940; EC 2.7.13.3]
